Sphingolipid metabolism in an organism or community that the file does not name
Subsystem of model_delbrueckii_curado (saranicolesousa/S4WC), a genome-scale metabolic model of an organism or community that the file does not name. It holds 7 reactions and 7 genes.
The model file names no subsystems; reactions are grouped by the subsystem or pathway that their identifiers have in BiGG, VMH, KEGG or MetaCyc, so a group may be only a fragment of its pathway.

- H+ + palmitoyl-CoA(4-) + L-serine zwitterion => 3-dehydrosphinganinium(1+) + carbon dioxide + coenzyme A(4-) in the cytosol. Palmitoyl-CoA:L-serine C-palmitoyltransferase (decarboxylating) (2.3.1.50), encoded by CCE90562.
- 3-dehydrosphinganinium(1+) + H+ + NADPH(4-) => NADP(3-) + sphinganine(1+) in the cytosol. Sphinganine:NADP+ 3-oxidoreductase (1.1.1.102), encoded by CCE92266 or CCE93041.
- 2 H+ + 2 ferrocytochrome b5 + dioxygen + sphinganine(1+) => water + 2 ferricytochrome b5 + phytosphingosine(1+) in the cytosol. sphinganine,ferrocytochrome b5:oxygen oxidoreductase (C4-hydroxylating)(1.14.18.5), encoded by CCE92556.
- ATP(4-) + sphinganine(1+) => ADP(3-) + H+ + sphinganine 1-phosphate in the cytosol. ATP:sphinganine 1-phosphotransferase (2.7.1.91), encoded by CCE93789.
- water + sphinganine 1-phosphate => hydrogenphosphate + sphinganine(1+) in the cytosol. 3-sn-phosphatidate phosphohydrolase (3.1.3.4), encoded by CCE93642.
- sphinganine 1-phosphate => O-phosphonatoethanaminium(1-) + hexadecanal in the cytosol. Sphinganine-1-phosphate pamlmitaldehyde-lyase (4.1.2.27), encoded by CCE92560.
- ATP(4-) + sphingosine(1+) => ADP(3-) + H+ + sphingosine 1-phosphate(1-) in the cytosol. ATP:sphingosine 1-phosphotransferase (2.7.1.91), encoded by CCE93789.